One subsystem of 1328.24 (emmamglass/Bacterial_Pathogens_GENRE_Database), a genome-scale metabolic model of Streptococcus anginosus: 16 reactions and 17 genes.
The model file names no subsystems; reactions are grouped by the subsystem or pathway that their identifiers have in BiGG, VMH, KEGG or MetaCyc, so a group may be only a fragment of its pathway.
The model names genes by KEGG entries, such as fbe:FF125_09250. These are probably homologs, not this organism's own genes.

reaction | equation | compartment | EC | gene rule | PMID
chitobiose N-acetylglucosaminohydrolase | Chitobiose + H2O <=> 2 N-Acetyl-beta-D-glucosamine | cytosol | 3.2.1.52 | fbe:FF125_09250 or rmr:Rmar_0925 | -
Chitin Amidohydrolase | Chitin + H2O <=> Acetate + Chitosan + H+ | cytosol | 3.5.1.41 | btk:BT9727_1808 | -
N-Acetyl-D-glucosamine-6-phosphate amidohydrolase | H2O + N-Acetyl-D-glucosamine 6-phosphate <=> Acetate + D-Glucosamine phosphate | cytosol | 3.5.1.25 | sans:DK43_08560 | -
Glucosamine-Phosphate N-Acetyltransferase | Acetyl-CoA + D-Glucosamine phosphate => N-Acetyl-D-glucosamine 6-phosphate + CoA + H+ | cytosol | 2.3.1.4 | nmr:Nmar_0540 | -
N-Acetyl-D-glucosamine 6-phosphate 2-epimerase | N-Acetyl-D-glucosamine 6-phosphate <=> N-Acetylmannosamine 6-phosphate | cytosol | 5.1.3.9 | spei:EHW89_00430 | -
D-Glucosamine-6-Phosphate Aminohydrolase (Ketol Isomerizing) | H2O + D-Glucosamine phosphate <=> NH3 + 6-O-phosphonato-beta-D-fructofuranose | cytosol | 3.5.99.6 | scg:SCI_0602 | -
Phosphoglucosamine Mutase | D-Glucosamine phosphate <=> D-Glucosamine1-phosphate | cytosol | 5.4.2.10 | sans:DK43_06535 | -
Glucosamine-1-Phosphate N-Acetyltransferase | D-Glucosamine1-phosphate + Acetyl-CoA => CoA + H+ + N-Acetyl-D-glucosamine1-phosphate | cytosol | 2.3.1.157 | sans:DK43_07525 | -
Udp-N-Acetylglucosamine Diphosphorylase | N-Acetyl-D-glucosamine1-phosphate + UTP <=> PPi + UDP-N-acetylglucosamine | cytosol | 2.7.7.23 | sans:DK43_07525 | -
Phosphoenolpyruvate:Udp-N-Acetyl-D-Glucosamine 1-Carboxyvinyl-Transferase | UDP-N-acetylglucosamine + Phosphoenolpyruvate => UDP-N-acetylglucosamine enolpyruvate + Phosphate | cytosol | 2.5.1.7 | sans:DK43_05875 or sans:DK43_06965 or psim:KR76_13505 or orn:DV701_03615 | -
UDP-N-acetylmuramate:NADP+ oxidoreductase | NADP + UDP-MurNAc <=> NADPH + H+ + UDP-N-acetylglucosamine enolpyruvate | cytosol | 1.1.1.158, 1.3.1.98 | sang:SAIN_0733 | -
UDP-N-acetylmuramate:NADP+ oxidoreductase | UDP-MurNAc + NAD <=> NADH + H+ + UDP-N-acetylglucosamine enolpyruvate | cytosol | 1.1.1.158, 1.3.1.98 | sang:SAIN_0733 | -
acetyl-CoA:UDP-4-amino-4,6-dideoxy-N-acetyl-beta-L-altrosamine 4-N-acetyltransferase | UDP-2-acetamido-4-amino-2,4,6-trideoxy-beta-L-altrose + Acetyl-CoA => UDP-2,4-bis(acetamido)-2,4,6-trideoxy-beta-L-altropyranose + CoA + H+ | cytosol | 2.3.1.-, 2.3.1.202 | chv:CHELV3228_1545 | -
N-Acetylneuraminate pyruvate-lyase (N-acetyl-D-mannosamine-forming) | 5-acetamido-3,5-dideoxy-D-glycero-beta-D-galacto-non-2-ulopyranosonate <=> N-Acetyl-D-mannosamine + Pyruvate | cytosol | 4.1.3.3 | sans:DK43_09655 | -
[1,4-(N-Acetyl-beta-D-glucosaminyl)]n glycanohydrolase | H2O <=> N-Acetyl-D-glucosaminide | cytosol | 3.2.1.14 | roc:HF520_08005 | -
[1,4-(N-Acetyl-beta-D-glucosaminyl)]n glycanohydrolase | H2O => N-Acetyl-beta-D-glucosamine | cytosol | 3.2.1.14 | roc:HF520_08005 | -

Subsystem: Amino sugar and nucleotide sugar metabolism